One subsystem of Path2Models BMID000000140469, a genome-scale metabolic model of Synechocystis sp. PCC 6803: 13 reactions and 30 genes.
The model assigns no subsystems; reactions are grouped by the KEGG pathway of their KEGG reaction, so a group may be only a fragment of its pathway. Arrows are two-way because the pipeline did not curate directions.

reaction | equation | compartment | EC | gene rule | PMID
D-fructose-1,6-bisphosphate D-glyceraldehyde-3-phosphate-lyase (glycerone-phosphate-forming) | D-fructofuranose 1,6-bisphosphate(4-) <-> D-glyceraldehyde 3-phosphate + glycerone phosphate | intracellular | 4.1.2.13 | sll0018 or slr0943 or MetaCyc_GJOT_1852_MONOMER or MetaCyc_GJOT_2257_MONOMER | -
D-glyceraldehyde-3-phosphate aldose-ketose-isomerase | glycerone phosphate <-> D-glyceraldehyde 3-phosphate | intracellular | 5.3.1.1 | slr0783 or MetaCyc_GJOT_2214_MONOMER | -
D-Fructose 1-phosphate D-glyceraldehyde-3-phosphate-lyase | D-glyceraldehyde + glycerone phosphate <-> D-fructofuranose 1-phosphate(2-) | intracellular | 4.1.2.13 | sll0018 or slr0943 or MetaCyc_GJOT_1852_MONOMER or MetaCyc_GJOT_2257_MONOMER | -
ATP:D-fructose-6-phosphate 1-phosphotransferase | H(+) + D-fructofuranose 1,6-bisphosphate(4-) + ADP <-> ATP + beta-D-fructofuranose 6-phosphate(2-) | intracellular | 2.7.1.11 | sll0745 or sll1196 or slr0952 or slr2094 or MetaCyc_GJOT_272_MONOMER or MetaCyc_GJOT_2853_MONOMER | -
D-Fructose-1,6-bisphosphate 1-phosphohydrolase | H2O + D-fructofuranose 1,6-bisphosphate(4-) <-> beta-D-fructofuranose 6-phosphate(2-) + phosphate | intracellular | 3.1.3.11 | slr0952 or slr2094 or sll0745 or sll1196 or MetaCyc_GJOT_1429_MONOMER or MetaCyc_GJOT_1867_MONOMER | -
ATP:D-fructose 6-phosphotransferase | H(+) + ADP + beta-D-fructofuranose 6-phosphate(2-) <-> beta-D-fructofuranose + ATP | intracellular | 2.7.1.1, 2.7.1.4 | slr1448 | -
D-mannose-6-phosphate aldose-ketose-isomerase | beta-D-fructofuranose 6-phosphate(2-) <-> D-mannopyranose 6-phosphate(2-) | intracellular | 5.3.1.8 | slr0493 or MetaCyc_GJOT_842_MONOMER or MetaCyc_GJOT_2401_MONOMER | -
D-mannose 6-phosphate 1,6-phosphomutase | alpha-D-mannose 1-phosphate(2-) <-> D-mannopyranose 6-phosphate(2-) | intracellular | 5.4.2.8 | sll1496 or MetaCyc_GJOT_3047_MONOMER | -
diphosphate:D-fructose-6-phosphate 1-phosphotransferase | H(+) + D-fructofuranose 1,6-bisphosphate(4-) + phosphate <-> diphosphate(3-) + beta-D-fructofuranose 6-phosphate(2-) | intracellular | 2.7.1.90 | sll0745 or sll1196 or slr0952 or slr2094 or MetaCyc_GJOT_272_MONOMER or MetaCyc_GJOT_2853_MONOMER | -
GTP:alpha-D-mannose-1-phosphate guanylyltransferase | H(+) + GTP + alpha-D-mannose 1-phosphate(2-) <-> diphosphate(3-) + GDP-alpha-D-mannose | intracellular | 2.7.7.13 | sll1370 or sll1496 or sll1558 or slr2074 or MetaCyc_GJOT_1709_MONOMER or MetaCyc_GJOT_1827_MONOMER or MetaCyc_GJOT_3047_MONOMER | -
GDP-mannose 4,6-hydro-lyase (GDP-4-dehydro-6-deoxy-D-mannose-forming) | H2O + GDP-4-dehydro-6-deoxy-alpha-D-mannose(2-) <-> GDP-alpha-D-mannose | intracellular | 4.2.1.47 | sll1212 or slr1072 or MetaCyc_GJOT_6_MONOMER or MetaCyc_GJOT_353_MONOMER | -
GDP:D-mannose-1-phosphate guanylyltransferase | H(+) + GDP-alpha-D-mannose + phosphate <-> H(+) + GDP(2-) + alpha-D-mannose 1-phosphate(2-) | intracellular | 2.7.7.22 | sll1370 or sll1496 or sll1558 or slr2074 or MetaCyc_GJOT_1827_MONOMER or MetaCyc_GJOT_3047_MONOMER | -
GDP-L-fucose:NADP+ 4-oxidoreductase (3,5-epimerizing) | H(+) + GDP-4-dehydro-6-deoxy-alpha-D-mannose(2-) + NADPH <-> GDP-beta-L-fucose(2-) + NADP(+) | intracellular | 1.1.1.271 | sll1213 | -

Genes: sll0018, slr0943, MetaCyc_GJOT_1852_MONOMER, MetaCyc_GJOT_2257_MONOMER, slr0783, MetaCyc_GJOT_2214_MONOMER, sll0745, sll1196, slr0952, slr2094, MetaCyc_GJOT_272_MONOMER, MetaCyc_GJOT_2853_MONOMER, MetaCyc_GJOT_1429_MONOMER, MetaCyc_GJOT_1867_MONOMER, slr1448, slr0493, MetaCyc_GJOT_842_MONOMER, MetaCyc_GJOT_2401_MONOMER, sll1496, MetaCyc_GJOT_3047_MONOMER, sll1213, sll1212, slr1072, MetaCyc_GJOT_6_MONOMER, MetaCyc_GJOT_353_MONOMER, sll1370, sll1558, slr2074, MetaCyc_GJOT_1709_MONOMER, MetaCyc_GJOT_1827_MONOMER

Subsystem: Fructose and mannose metabolism